One subsystem of 1226753.6 (emmamglass/ProbioticsAndWomensHealth), a genome-scale metabolic model of Mycolicibacterium mucogenicum DSM 44124: 5 reactions and 8 genes.
The model file names no subsystems; reactions are grouped by the subsystem or pathway that their identifiers have in BiGG, VMH, KEGG or MetaCyc, so a group may be only a fragment of its pathway.
Identifiers like mgi:Mflv_0591 are KEGG genes, often of other species, which seem to stand in for this genome's matching genes.

reaction | equation | compartment | EC | gene rule | PMID
R09227 | Phthalate + NADH + O2 + H+ -> Phthalate 3,4-cis-dihydrodiol + NAD | cytosol | 1.14.12.- | mgi:Mflv_0591 or msp:Mspyr1_01440 | -
1-Hydroxy-2-Naphthoate,Nadh:Oxygen Oxidoreductase (2-Hydroxylating, Decarboxylating) | 1-Hydroxy-2-naphthoate + NADH + O2 + 2 H+ -> 1,2-Naphthalenediol + H2O + NAD + CO2 | cytosol | 1.14.13.1, 1.14.13.135 | nao:Y958_29005 or bgm:CAL15_04425 or mft:XA26_29150 | -
Phthalate,NADH:oxygen oxidoreductase (4,5-hydroxylating) | Phthalate + NADH + O2 + H+ -> Phthalate-4,5-cis-dihydrodiol + NAD | cytosol | 1.14.12.7 | rtn:A6122_2229 | -
rxn03922 | Phenanthrene-3,4-diol + O2 -> 2-Hydroxy-2H-benzo[h]chromene-2-carboxylate + H+ | cytosol | 1.13.11.- | mye:AB431_15655 | -
rxn07608 | 2,3-Dihydroxy-2'-carboxybiphenyl + O2 -> 2-Hydroxy-6-oxo-6-(2-carboxyphenyl)-hexa-2,4-dienoate + H+ | cytosol | 1.13.-.- | ag:BAC75997 | -

Genes: mgi:Mflv_0591, msp:Mspyr1_01440, nao:Y958_29005, bgm:CAL15_04425, mft:XA26_29150, rtn:A6122_2229, mye:AB431_15655, ag:BAC75997

Subsystem: Polycyclic aromatic hydrocarbon degradation